One subsystem of filtered-Reactions.tbl (DriesClose/Validation-PaRMMoSaHN), a genome-scale metabolic model of an organism or community that the file does not name: 4 reactions and 2 genes.

1. Coniferyl aldehyde:NAD oxidoreductase, EC 1.2.1.68
   H2O + NAD + Ferulaldehyde -> 2 H+ + NADH + Ferulate  (cytosol)
   Genes: KMAKEL_18435 or KMAKEL_18440

2. Coniferyl aldehyde:NADP oxidoreductase, EC 1.2.1.68
   H2O + NADP + Ferulaldehyde -> 2 H+ + NADPH + Ferulate  (cytosol)
   Genes: KMAKEL_18435 or KMAKEL_18440

3. sinapoyl aldehyde:NAD oxidoreductase, EC 1.2.1.68
   H2O + NAD + Sinapaldehyde -> 2 H+ + NADH + Sinapate  (cytosol)
   Genes: KMAKEL_18435 or KMAKEL_18440

4. sinapoyl aldehyde:NADP oxidoreductase, EC 1.2.1.68
   H2O + NADP + Sinapaldehyde <-> 2 H+ + NADPH + Sinapate  (cytosol)
   Genes: KMAKEL_18435 or KMAKEL_18440

Genes: KMAKEL_18435, KMAKEL_18440

Subsystem: ferulate and sinapate biosynthesis